Organism: Caenorhabditis elegans
Category: Metabolic

Summary:
A triglyceride (TG, triacylglycerol, TAG, or triacylglyceride) is an ester derived from glycerol and three fatty acids. Triglycerides are the main constituents of body fat in humans and other animals, as well as vegetable fat (Wikipedia). De novo biosynthesis of triglycerides is also known as the phosphatidic acid pathway. All membrane-localized enzymes are coloured dark green in the image. First, dihydroxyacetone phosphate (or glycerone phosphate) from glycolysis is used by the cytoplasmic enzyme glycerol-3-phosphate dehydrogenase [NAD(+)] to synthesize sn-glycerol 3-phosphate. Second, the mitochondrial outer membrane enzyme glycerol-3-phosphate acyltransferase esterifies an acyl-group to the sn-1 position of sn-glycerol 3-phosphate to form 1-acyl-sn-glycerol 3-phosphate (lysophosphatidic acid or LPA). The next three steps are localized to the endoplasmic reticulum membrane. The enzyme 1-acyl-sn-glycerol-3-phosphate acyltransferase converts LPA into phosphatidic acid (1,2-diacyl-sn-glycerol 3-phosphate) by esterifying an acyl-group to the sn-2 position of the glycerol backbone. Next, phosphatidate phosphatase catalyzes the conversion of phosphatidic acid into diacylglycerol. Last, the enzyme diacylglycerol O-acyltransferase synthesizes triacylglycerol from diacylglycerol and a fatty acyl-CoA.

Proteins:
Probable glycerol-3-phosphate dehydrogenase 2 (gpdh-2, P34517); O-acyltransferase (mboa-2, Q9NCE1); LiPIN (Mammalian lipodystrophy associated) homolog (lpin-1, Q9XXT5); Putative 1-acyl-sn-glycerol-3-phosphate acyltransferase acl-1 (acl-1, Q93841); Probable glycerol-3-phosphate acyltransferase, mitochondrial (acl-6, Q22949)

Metabolites:
Coenzyme A; DG(14:0/18:0/0:0); Dihydroxyacetone phosphate; Glycerol 3-phosphate; Hydrogen Ion; LPA(14:0/0:0); NAD; NADH; PA(14:0/18:0); Phosphate; Stearoyl-CoA; TG(14:0/18:0/18:0); Tetradecanoyl-CoA; Water

Reactions:
1. NADH + Dihydroxyacetone phosphate + Hydrogen Ion => NAD + Glycerol 3-phosphate; catalyst: Glycerol-3-phosphate dehydrogenase [NAD(+)], cytoplasmic (gpdh-2)
2. Tetradecanoyl-CoA + Glycerol 3-phosphate => Coenzyme A + LPA(14:0/0:0); catalyst: Probable glycerol-3-phosphate acyltransferase, mitochondrial (acl-6)
3. Transport: LPA(14:0/0:0) [Mitochondrial Outer Membrane] => LPA(14:0/0:0) [Endoplasmic Reticulum Membrane]
4. Stearoyl-CoA + LPA(14:0/0:0) => Coenzyme A + PA(14:0/18:0); catalyst: Putative 1-acyl-sn-glycerol-3-phosphate acyltransferase acl-1 (acl-1)
5. Water + PA(14:0/18:0) => DG(14:0/18:0/0:0) + Phosphate; catalyst: LiPIN (Mammalian lipodystrophy associated) homolog (lpin-1)
6. DG(14:0/18:0/0:0) + Stearoyl-CoA => Coenzyme A + TG(14:0/18:0/18:0); catalyst: O-acyltransferase (mboa-2)

Linked pathways:
Glycolysis via Dihydroxyacetone phosphate

Pathway: De Novo Triacylglycerol Biosynthesis TG(14:0/18:0/18:0) (SMP0085510, PW086529)